L-histidine degradation II in Pseudomonas putida KT2440
Subsystem of Generated from BioCyc Pathway/Genome Database (SystemsBioinformatics/pub-data), a genome-scale metabolic model of Pseudomonas putida KT2440. It holds 5 reactions and 5 genes.

reaction | equation | compartment | EC | gene rule | PMID
HISTIDINE-AMMONIA-LYASE-RXN: L-Histidine ammonia-lyase | L-histidine → urocanate + ammonium | CCO-CYTOSOL | 4.3.1.3 | PP_5032 | -
UROCANATE-HYDRATASE-RXN: 4,5-Dihydro-4-oxo-5-imidazolepropanoate hydro-lyase | urocanate + H2O → 4-imidazolone-5-propanoate | CCO-CYTOSOL | 4.2.1.49 | PP_5033 | -
IMIDAZOLONEPROPIONASE-RXN: 4-imidazolone-5-propanoate amidohydrolase | 4-imidazolone-5-propanoate + H2O → N-formimino-L-glutamate | CCO-CYTOSOL | 3.5.2.7 | PP_5030 | -
FORMIMINOGLUTAMATE-DEIMINASE-RXN: N-formimidoyl-L-glutamate iminohydrolase | N-formimino-L-glutamate + H2O → N-formyl-L-glutamate + ammonium | CCO-CYTOSOL | 3.5.3.13 | PP_5036 | -
N-FORMYLGLUTAMATE-DEFORMYLASE-RXN: N-formyl-L-glutamate amidohydrolase | N-formyl-L-glutamate + H2O → formate + L-glutamate | CCO-CYTOSOL | 3.5.1.68 | PP_5029 | -

Genes: PP_5036, PP_5033, PP_5032, PP_5030, PP_5029